Nitrogen metabolism in an organism or community that the file does not name
Subsystem of SRR9220414.asm1 (Gibbons-Lab/2021_microbiome_course_data), a genome-scale metabolic model of an organism or community that the file does not name. It holds 6 reactions and 3 genes.
The model file names no subsystems; reactions are grouped by the subsystem or pathway that their identifiers have in BiGG, VMH, KEGG or MetaCyc, so a group may be only a fragment of its pathway.

reaction | equation | compartment | EC | gene rule | PMID
Allantoinase | Allantoin + H2O => Allantoate + H+ | cytosol | 3.5.2.5 | - | -
Carboxylic acid dissociation | CO2 + H2O <=> Carbonic acid | cytosol | - | k141_70_33 | -
Nitrite Reductase (Ubiquinole-8, periplasm) | 2 H+ [periplasm] + Nitrite [periplasm] + 3 Ubiquinol-8 [cytosol] => 2 H2O [periplasm] + Ammonium [periplasm] + 3 Ubiquinone-8 [cytosol] | several | - | - | -
Ureidoglycolate hydrolase | H2O + 2 H+ + (-)-Ureidoglycolate => CO2 + Glyoxylate + 2 Ammonium | cytosol | 3.5.1.116, 3.5.3.19 | - | -
Glutamate dehydrogenase (NAD) | L-Glutamate + H2O + Nicotinamide adenine dinucleotide <=> 2-Oxoglutarate + 2 H+ + Nicotinamide adenine dinucleotide - reduced + Ammonia | cytosol | 1.4.1.2, 1.4.1.3, 1.4.1.4 | k141_70_19 | -
L-glutamate ferredoxin oxidoreductase | 2-Oxoglutarate + 2 Reduced ferredoxin + L-Glutamine + 2 H+ => 2 Oxidized ferredoxin + 2 L-Glutamate | cytosol | 1.4.7.1 | k141_59_23 | -